Alcanivorax-pacificus (paromita98/RECONSTRUCTION-OF-GENOME-SCALE-METABOLIC-MODEL): phytol degradation
Organism: Isoalcanivorax pacificus
80 reactions and 11 genes.

1. 2,5-dioxopentanoate:NADP+ 5-oxidoreductase, EC 1.2.1.3, 1.1.1.70
   H2O + NADP + 2,5-Dioxopentanoate ⇌ 2 H+ + 2-Oxoglutarate + NADPH  (cytosol)
   Genes: NZ_CP004387_1_122227_120842 or NZ_CP004387_1_1313440_1312046 or NZ_CP004387_1_1556292_1557737 or NZ_CP004387_1_1605592_1607118 or NZ_CP004387_1_2084304_2082997 or NZ_CP004387_1_2840648_2839215 or NZ_CP004387_1_773321_771885

2. Ethanol:NAD+ oxidoreductase, EC 1.1.1.1
   NAD + Ethanol ⇌ H+ + NADH + Acetaldehyde  (cytosol)

3. Acetaldehyde:NAD+ oxidoreductase, EC 1.2.1.5
   H2O + NAD + Acetaldehyde → 2 H+ + NADH + Acetate  (cytosol)
   Genes: NZ_CP004387_1_122227_120842 or NZ_CP004387_1_1313440_1312046 or NZ_CP004387_1_1556280_1557737 or NZ_CP004387_1_1605592_1607118 or NZ_CP004387_1_2084304_2082997 or NZ_CP004387_1_773321_771885

4. 3-aminopropanal:NAD+ oxidoreductase, EC 1.2.1.5
   2 H+ + NADH + beta-Alanine ⇌ H2O + NAD + 3-Aminopropanal  (cytosol)
   Genes: NZ_CP004387_1_122227_120842 or NZ_CP004387_1_1313440_1312046 or NZ_CP004387_1_1556280_1557737 or NZ_CP004387_1_1605592_1607118 or NZ_CP004387_1_2084304_2082997 or NZ_CP004387_1_773321_771885

5. Glycerol:NAD+ oxidoreductase, EC 1.1.1.1
   NAD + Glycerol ⇌ H+ + NADH + D-Glyceraldehyde  (cytosol)

6. D-Glyceraldehyde:NAD+ oxidoreductase, EC 1.2.1.3, 1.1.1.70
   H2O + NAD + D-Glyceraldehyde → 2 H+ + NADH + Glycerate  (cytosol)
   Genes: NZ_CP004387_1_122227_120842 or NZ_CP004387_1_1313440_1312046 or NZ_CP004387_1_1556292_1557737 or NZ_CP004387_1_1605592_1607118 or NZ_CP004387_1_2084304_2082997 or NZ_CP004387_1_773321_771885

7. Butanoate:CoA ligase (AMP-forming), EC 6.2.1.3
   ATP + CoA + Butyrate → PPi + H+ + AMP + Butyryl-CoA  (cytosol)

8. hexadecanoyl-CoA:NADP+ trans-2-oxidoreductase, EC 1.3.1.38
   H+ + NADPH + (2E)-Hexadecenoyl-CoA → NADP + Palmitoyl-CoA  (cytosol)
   Genes: NZ_CP004387_1_1494239_1495354 or NZ_CP004387_1_2285485_2286348

9. Palmitate:CoA ligase (AMP-forming), EC 6.2.1.3
   ATP + CoA + Palmitate → PPi + H+ + AMP + Palmitoyl-CoA  (cytosol)

10. 4-Aminobutyraldehyde:NAD+ oxidoreductase, EC 1.2.1.3, 1.1.1.70
   H2O + NADP + 4-Aminobutanal → 2 H+ + NADPH + GABA  (cytosol)
   Genes: NZ_CP004387_1_122227_120842 or NZ_CP004387_1_1313440_1312046 or NZ_CP004387_1_1556292_1557737 or NZ_CP004387_1_1605592_1607118 or NZ_CP004387_1_2084304_2082997 or NZ_CP004387_1_773321_771885

11. Retinol:NAD+ oxidoreductase, EC 1.1.1.1
   NAD + Retinol ⇌ H+ + Retinal + NADH  (cytosol)

12. Propane-1,3-diol:NAD+ 1-oxidoreductase, EC 1.1.1.1
   H+ + NADH + Propanal ⇌ NAD + Optal  (cytosol)

13. 4-aminobutanal:NAD+ 1-oxidoreductase, EC 1.2.1.3, 1.1.1.70
   H2O + NAD + 4-Aminobutanal → 2 H+ + NADH + GABA  (cytosol)
   Genes: NZ_CP004387_1_122227_120842 or NZ_CP004387_1_1313440_1312046 or NZ_CP004387_1_1556292_1557737 or NZ_CP004387_1_1605592_1607118 or NZ_CP004387_1_2084304_2082997 or NZ_CP004387_1_773321_771885

14. Phenylethylalcohol:NAD+ oxidoreductase, EC 1.1.1.1
   NAD + 2-phenylethanol ⇌ H+ + NADH + alpha-Tolualdehyde  (cytosol)

15. Indole-3-acetaldehyde:NAD+ oxidoreductase, EC 1.2.1.3, 1.1.1.70
   H2O + NAD + Indoleacetaldehyde ⇌ 2 H+ + NADH + Indoleacetate  (cytosol)
   Genes: NZ_CP004387_1_122227_120842 or NZ_CP004387_1_1313440_1312046 or NZ_CP004387_1_1556292_1557737 or NZ_CP004387_1_1605592_1607118 or NZ_CP004387_1_2084304_2082997 or NZ_CP004387_1_773321_771885

16. 2-Propyn-1-al:NAD+ oxidoreductase, EC 1.2.1.3, 1.1.1.70
   H2O + NAD + 2-Propyn-1-al ⇌ 2 H+ + NADH + Propynoate  (cytosol)
   Genes: NZ_CP004387_1_122227_120842 or NZ_CP004387_1_1313440_1312046 or NZ_CP004387_1_1556292_1557737 or NZ_CP004387_1_1605592_1607118 or NZ_CP004387_1_2084304_2082997 or NZ_CP004387_1_773321_771885

17. D-Glucuronolactone:NAD+ oxidoreductase, EC 1.2.1.3, 1.1.1.70
   2 H2O + NAD + Glucurone → 3 H+ + NADH + D-Glucarate  (cytosol)
   Genes: NZ_CP004387_1_122227_120842 or NZ_CP004387_1_1313440_1312046 or NZ_CP004387_1_1556292_1557737 or NZ_CP004387_1_1605592_1607118 or NZ_CP004387_1_2084304_2082997 or NZ_CP004387_1_773321_771885

18. 4-Trimethylammoniobutanal:NAD+ 1-oxidoreductase, EC 1.2.1.47
   H2O + NAD + 4-Trimethylammoniobutanal ⇌ 2 H+ + NADH + gamma-butyrobetaine  (cytosol)
   Genes: NZ_CP004387_1_122227_120842 or NZ_CP004387_1_1313383_1312028 or NZ_CP004387_1_1556292_1557737 or NZ_CP004387_1_1605592_1607118 or NZ_CP004387_1_2084304_2082997 or NZ_CP004387_1_2840648_2839215 or NZ_CP004387_1_773321_771885

19. 3,4-Dihydroxyphenylacetaldehyde:NAD+ oxidoreductase, EC 1.2.1.5
   H2O + NAD + Protocatechuatealdehyde ⇌ 2 H+ + NADH + Homoprotocatechuate  (cytosol)
   Genes: NZ_CP004387_1_122227_120842 or NZ_CP004387_1_1313440_1312046 or NZ_CP004387_1_1556280_1557737 or NZ_CP004387_1_1605592_1607118 or NZ_CP004387_1_2084304_2082997 or NZ_CP004387_1_773321_771885

20. trans-Oct-2-enoyl-CoA reductase, EC 1.3.1.38
   H+ + NADPH + (2E)-Octenoyl-CoA → NADP + Octanoyl-CoA  (cytosol)
   Genes: NZ_CP004387_1_1494239_1495354 or NZ_CP004387_1_2285485_2286348

21. trans-Dodec-2-enoyl-CoA reductase, EC 1.3.1.38
   H+ + NADPH + (2E)-Dodecenoyl-CoA → NADP + Lauroyl-CoA  (cytosol)
   Genes: NZ_CP004387_1_1494239_1495354 or NZ_CP004387_1_2285485_2286348

22. (S)-Methylmalonate semialdehyde:NAD+ oxidoreductase, EC 1.2.1.3, 1.1.1.70
   H2O + NAD + 3-Oxo-2-methylpropanoate ⇌ 2 H+ + NADH + Methylmalonate  (cytosol)
   Genes: NZ_CP004387_1_122227_120842 or NZ_CP004387_1_1313440_1312046 or NZ_CP004387_1_1556292_1557737 or NZ_CP004387_1_1605592_1607118 or NZ_CP004387_1_2084304_2082997 or NZ_CP004387_1_773321_771885

23. trans-Tetradec-2-enoyl-CoA reductase, EC 1.3.1.38
   H+ + NADPH + (2E)-Tetradecenoyl-CoA → NADP + Myristoyl-CoA  (cytosol)
   Genes: NZ_CP004387_1_1494239_1495354 or NZ_CP004387_1_2285485_2286348

24. Imidazole acetaldehyde:NAD+ oxidoreductase, EC 1.2.1.3, 1.1.1.70
   H2O + NAD + Imidazole acetaldehyde ⇌ 2 H+ + NADH + 4-Imidazoleacetate  (cytosol)
   Genes: NZ_CP004387_1_122227_120842 or NZ_CP004387_1_1313440_1312046 or NZ_CP004387_1_1556292_1557737 or NZ_CP004387_1_1605592_1607118 or NZ_CP004387_1_2084304_2082997 or NZ_CP004387_1_773321_771885

25. 4-Hydroxyphenylethanol:NAD+ oxidoreductase, EC 1.1.1.1
   NAD + Tyrosol ⇌ H+ + NADH + 4-Hydroxyphenylacetaldehyde  (cytosol)

26. trans-Dec-2-enoyl-CoA reductase, EC 1.3.1.38
   H+ + NADPH + (2E)-Decenoyl-CoA → NADP + Decanoyl-CoA  (cytosol)
   Genes: NZ_CP004387_1_1494239_1495354 or NZ_CP004387_1_2285485_2286348

27. rxn03282, EC 1.1.1.1
   NAD + 5beta-Cholestane-3alpha,7alpha,26-triol ⇌ H+ + NADH + 3alpha,7alpha-Dihydroxy-5beta-cholestan-26-al  (cytosol)

28. 3alpha,7alpha-Dihydroxy-5beta-cholestan-26-al:NAD+ oxidoreductase, EC 1.2.1.3, 1.1.1.70
   H2O + NAD + 3alpha,7alpha-Dihydroxy-5beta-cholestan-26-al ⇌ 2 H+ + NADH + 3alpha,7alpha-Dihydroxy-5beta-cholestanate  (cytosol)
   Genes: NZ_CP004387_1_122227_120842 or NZ_CP004387_1_1313440_1312046 or NZ_CP004387_1_1556292_1557737 or NZ_CP004387_1_1605592_1607118 or NZ_CP004387_1_2084304_2082997 or NZ_CP004387_1_773321_771885

29. 3,4-Dihydroxyphenylethyleneglycol:NAD+ oxidoreductase, EC 1.1.1.1
   NAD + 3,4-Dihydroxyphenylethyleneglycol ⇌ H+ + NADH + 3,4-Dihydroxymandelaldehyde  (cytosol)

30. 3,4-Dihydroxymandelaldehyde:NAD+ oxidoreductase, EC 1.2.1.5
   H2O + NAD + 3,4-Dihydroxymandelaldehyde ⇌ 2 H+ + NADH + Dihydroxymandelic acid  (cytosol)
   Genes: NZ_CP004387_1_122227_120842 or NZ_CP004387_1_1313440_1312046 or NZ_CP004387_1_1556280_1557737 or NZ_CP004387_1_1605592_1607118 or NZ_CP004387_1_2084304_2082997 or NZ_CP004387_1_773321_771885

31. 3-Methoxy-4-hydroxyphenylglycolaldehyde:NAD+ oxidoreductase, EC 1.2.1.5
   H2O + NAD + 3-Methoxy-4-hydroxyphenylglycolaldehyde ⇌ 2 H+ + NADH + Vanillylmandelic acid  (cytosol)
   Genes: NZ_CP004387_1_122227_120842 or NZ_CP004387_1_1313440_1312046 or NZ_CP004387_1_1556280_1557737 or NZ_CP004387_1_1605592_1607118 or NZ_CP004387_1_2084304_2082997 or NZ_CP004387_1_773321_771885

32. 5-Hydroxyindoleacetaldehyde:NAD+ oxidoreductase, EC 1.2.1.3, 1.1.1.70
   H2O + NAD + 5-Hydroxyindoleacetaldehyde ⇌ 2 H+ + NADH + 5-Hydroxyindoleacetate  (cytosol)
   Genes: NZ_CP004387_1_122227_120842 or NZ_CP004387_1_1313440_1312046 or NZ_CP004387_1_1556292_1557737 or NZ_CP004387_1_1605592_1607118 or NZ_CP004387_1_2084304_2082997 or NZ_CP004387_1_773321_771885

33. N4-Acetylaminobutanal:NAD+ oxidoreductase, EC 1.2.1.3, 1.1.1.70
   H2O + NAD + N4-Acetylaminobutanal ⇌ 2 H+ + NADH + 4-Acetamidobutanoate  (cytosol)
   Genes: NZ_CP004387_1_122227_120842 or NZ_CP004387_1_1313440_1312046 or NZ_CP004387_1_1556292_1557737 or NZ_CP004387_1_1605592_1607118 or NZ_CP004387_1_2084304_2082997 or NZ_CP004387_1_773321_771885

34. Chloroacetaldehyde:NAD+ oxidoreductase, EC 1.2.1.3, 1.1.1.70
   H2O + NAD + 2-Chloroethanal ⇌ 2 H+ + NADH + Chloroacetic acid  (cytosol)
   Genes: NZ_CP004387_1_122227_120842 or NZ_CP004387_1_1313440_1312046 or NZ_CP004387_1_1556292_1557737 or NZ_CP004387_1_1605592_1607118 or NZ_CP004387_1_2084304_2082997 or NZ_CP004387_1_773321_771885

35. 3-Methylbutanol:NAD(P) oxidoreductase, EC 1.1.1.1
   NAD + Isoamyl alcohol ⇌ H+ + NADH + 3-Methylbutanal  (cytosol)

36. Aldehyde:NAD+ oxidoreductase, EC 1.2.1.3, 1.1.1.70
   H2O + NAD + Perillaldehyde ⇌ 2 H+ + NADH + Perillic acid  (cytosol)
   Genes: NZ_CP004387_1_122227_120842 or NZ_CP004387_1_1313440_1312046 or NZ_CP004387_1_1556292_1557737 or NZ_CP004387_1_1605592_1607118 or NZ_CP004387_1_2084304_2082997 or NZ_CP004387_1_773321_771885

37. 1-hydroxymethylnaphthalene:NAD+ oxidoreductase, EC 1.1.1.1
   NAD + 1-Naphthalenemethanol ⇌ H+ + NADH + 1-Naphthaldehyde  (cytosol)

38. (2-naphthyl)methanol:NAD+ oxidoreductase, EC 1.1.1.1
   NAD + (2-Naphthyl)methanol ⇌ H+ + NADH + 2-Naphthaldehyde  (cytosol)

39. trans-Hex-2-enoyl-CoA reductase, EC 1.3.1.38
   H+ + NADPH + (2E)-Hexenoyl-CoA → NADP + Hexanoyl-CoA  (cytosol)
   Genes: NZ_CP004387_1_1494239_1495354 or NZ_CP004387_1_2285485_2286348

40. Trichloroethanol:NAD+ oxidoreductase, EC 1.1.1.1
   H+ + NADH + Chloral hydrate → H2O + NAD + Trichloroethanol  (cytosol)

41. FACOAL140(ISO), EC 6.2.1.3
   ATP + CoA + fa1 → PPi + AMP + fa1coa  (cytosol)

42. FACOAL150(anteiso), EC 6.2.1.3
   ATP + CoA + fa4 → PPi + AMP + fa4coa  (cytosol)

43. FACOAL150(ISO), EC 6.2.1.3
   ATP + CoA + fa3 → PPi + AMP + fa3coa  (cytosol)

44. FACOAL160(ISO), EC 6.2.1.3
   ATP + CoA + fa6 → PPi + AMP + fa6coa  (cytosol)

45. FACOAL170(anteiso), EC 6.2.1.3
   ATP + CoA + fa12 → PPi + AMP + fa12coa  (cytosol)

46. FACOAL170(ISO), EC 6.2.1.3
   ATP + CoA + fa11 → PPi + AMP + fa11coa  (cytosol)

47. acyl-coenzyme A ligase, EC 6.2.1.3
   ATP + CoA + Myristic acid → PPi + H+ + AMP + Myristoyl-CoA  (cytosol)

48. rxn07575, EC 1.3.1.38
   NADPH + (2E)-Octadecenoyl-CoA → NADP + strcoa  (cytosol)
   Genes: NZ_CP004387_1_2285485_2286348

49. fatty-acid-CoA ligase (decanoate transport via vectoral Co-A coupling), EC 6.2.1.3
   ATP [cytosol] + CoA [cytosol] + H+ [extracellular space] + Decanoate [extracellular space] → PPi [cytosol] + 2 H+ [cytosol] + AMP [cytosol] + Decanoyl-CoA [cytosol]

50. fatty-acid-CoA ligase (dodecanoate transport via vectoral Co-A coupling), EC 6.2.1.3
   ATP [cytosol] + CoA [cytosol] + H+ [extracellular space] + ddca [extracellular space] → PPi [cytosol] + 2 H+ [cytosol] + AMP [cytosol] + Lauroyl-CoA [cytosol]

51. fatty-acid-CoA ligase (tetradecanoate transport via vectoral Co-A coupling), EC 6.2.1.3
   ATP [cytosol] + CoA [cytosol] + H+ [extracellular space] + Myristic acid [extracellular space] → PPi [cytosol] + 2 H+ [cytosol] + AMP [cytosol] + Myristoyl-CoA [cytosol]

52. fatty-acid-CoA ligase (tetradecenoate transport via vectoral Co-A coupling), EC 6.2.1.3
   ATP [cytosol] + CoA [cytosol] + H+ [extracellular space] + tetradecenoate [extracellular space] → PPi [cytosol] + H+ [cytosol] + AMP [cytosol] + Tetradecenoyl-CoA [cytosol]

53. fatty-acid-CoA ligase (hexadecanoate transport via vectoral Co-A coupling), EC 6.2.1.3
   ATP [cytosol] + CoA [cytosol] + H+ [extracellular space] + Palmitate [extracellular space] → PPi [cytosol] + 2 H+ [cytosol] + AMP [cytosol] + Palmitoyl-CoA [cytosol]

54. fatty-acid-CoA ligase (hexadecenoate transport via vectoral Co-A coupling), EC 6.2.1.3
   ATP [cytosol] + CoA [cytosol] + H+ [extracellular space] + hexadecenoate [extracellular space] → PPi [cytosol] + H+ [cytosol] + AMP [cytosol] + Hexadecenoyl-CoA [cytosol]

55. fatty-acid-CoA ligase (octadecanoate transport via vectoral Co-A coupling), EC 6.2.1.3
   ATP [cytosol] + CoA [cytosol] + H+ [extracellular space] + ocdca [extracellular space] → PPi [cytosol] + 2 H+ [cytosol] + AMP [cytosol] + strcoa [cytosol]

56. fatty-acid-CoA ligase (octadecenoate transport via vectoral Co-A coupling), EC 6.2.1.3
   ATP [cytosol] + CoA [cytosol] + H+ [extracellular space] + octadecenoate [extracellular space] → PPi [cytosol] + H+ [cytosol] + AMP [cytosol] + Octadecenoyl-CoA [cytosol]

57. fatty-acid-CoA ligase (hexanoate transport via vectoral Co-A coupling), EC 6.2.1.3
   ATP [cytosol] + CoA [cytosol] + H+ [extracellular space] + Hexanoate [extracellular space] → PPi [cytosol] + 2 H+ [cytosol] + AMP [cytosol] + Hexanoyl-CoA [cytosol]

58. fatty-acid-CoA ligase (octanoate transport via vectoral Co-A coupling), EC 6.2.1.3
   ATP [cytosol] + CoA [cytosol] + H+ [extracellular space] + octanoate [extracellular space] → PPi [cytosol] + 2 H+ [cytosol] + AMP [cytosol] + Octanoyl-CoA [cytosol]

59. fatty-acid--CoA ligase (octadecynoate), EC 6.2.1.3
   ATP + CoA + octadecynoate → PPi + AMP + Octadecynoyl-CoA  (cytosol)

60. acyl-coenzyme A ligase, EC 6.2.1.3
   ATP + CoA + ocdca → PPi + H+ + AMP + strcoa  (cytosol)

61. acyl-coenzyme A ligase, EC 6.2.1.3
   ATP + CoA + ddca → PPi + H+ + AMP + Lauroyl-CoA  (cytosol)

62. fatty-acid--CoA ligase (decanoate), peroxisomal, EC 6.2.1.3
   ATP + CoA + Decanoate → PPi + H+ + AMP + Decanoyl-CoA  (cytosol)

63. 1-octanal dehydrogenase (NAD+), EC 1.2.1.3, 1.1.1.70
   H2O + NAD + octanal ⇌ 2 H+ + NADH + octanoate  (cytosol)
   Genes: NZ_CP004387_1_122227_120842 or NZ_CP004387_1_1313440_1312046 or NZ_CP004387_1_1556292_1557737 or NZ_CP004387_1_1605592_1607118 or NZ_CP004387_1_2084304_2082997 or NZ_CP004387_1_773321_771885

64. octanoyl-CoA ligase, EC 6.2.1.3
   ATP + CoA + octanoate → PPi + H+ + AMP + Octanoyl-CoA  (cytosol)

65. fatty aldehyde dehydrogenase, EC 1.2.1.3, 1.1.1.70
   H2O + NAD + 1-Octanal ⇌ 2 H+ + NADH + octanoate  (cytosol)
   Genes: NZ_CP004387_1_122227_120842 or NZ_CP004387_1_1313440_1312046 or NZ_CP004387_1_1556292_1557737 or NZ_CP004387_1_1605592_1607118 or NZ_CP004387_1_2084304_2082997 or NZ_CP004387_1_773321_771885

66. fatty-acid--CoA ligase (Iso-C16:1), EC 6.2.1.3
   ATP + CoA + Fatty acid (Iso-C16:1) ⇌ PPi + H+ + AMP + Iso-C16:1 CoA  (cytosol)

67. fatty-acid--CoA ligase (anteiso-C17:1), EC 6.2.1.3
   ATP + CoA + Fatty acid (Anteiso-C17:1) ⇌ PPi + H+ + AMP + Anteiso-C17:1 CoA  (cytosol)

68. fatty-acid--CoA ligase (Iso-C17:1), EC 6.2.1.3
   ATP + CoA + Fatty acid (Iso-C17:1) ⇌ PPi + H+ + AMP + Iso-C17:1 CoA  (cytosol)

69. fatty-acid--CoA ligase (Iso-C14:0), EC 6.2.1.3
   ATP + CoA + fa1 → PPi + AMP + Iso-C14:0 CoA  (cytosol)

70. fatty-acid--CoA ligase (anteiso-C15:0), EC 6.2.1.3
   ATP + CoA + fa4 → PPi + AMP + Anteiso-C15:0 CoA  (cytosol)

71. fatty-acid--CoA ligase (Iso-C15:0), EC 6.2.1.3
   ATP + CoA + fa3 → PPi + AMP + Iso-C15:0 CoA  (cytosol)

72. fatty-acid--CoA ligase (Iso-C16:0), EC 6.2.1.3
   ATP + CoA + fa6 → PPi + AMP + Iso-C16:0 CoA  (cytosol)

73. fatty-acid--CoA ligase (Iso-C17:0), EC 6.2.1.3
   ATP + CoA + fa11 → PPi + AMP + Iso-C17:0 CoA  (cytosol)

74. alcophosphamide:NAD+ oxidoreductase, EC 1.1.1.1
   H+ + NADH + Aldophosphamide ⇌ NAD + Alcophosphamide  (cytosol)

75. 2-phenyl-1,3-propanediol monocarbamate:NAD+ oxidoreductase, EC 1.1.1.1
   NAD + 2-Phenyl-1,3-propanediol monocarbamate ⇌ H+ + NADH + 3-Carbamoyl-2-phenylpropionaldehyde  (cytosol)

76. 4-hydroxy-5-phenyltetrahydro-1,3-oxazin-2-one:NAD+ oxidoreductase, EC 1.1.1.1
   NAD + 4-Hydroxy-5-phenyltetrahydro-1,3-oxazin-2-one ⇌ H+ + NADH + 5-Phenyl-1,3-oxazinane-2,4-dione  (cytosol)

77. acyl coa transferase (c18:1(c9)), EC 6.2.1.3
   ATP + CoA + Oleate → PPi + H+ + AMP + cis-octadec-9-enoyl-coa  (cytosol)

78. trans-3-Chloro-2-propene-1-ol:NAD+ oxidoreductase, EC 1.1.1.1
   NAD + trans-3-Chloro-2-propene-1-ol ⇌ H+ + NADH + 3-Chloroallyl aldehyde  (cytosol)

79. cis-3-Chloro-2-propene-1-ol:NAD+ oxidoreductase, EC 1.1.1.1
   NAD + cis-3-Chloro-2-propene-1-ol ⇌ H+ + NADH + cis-3-Chloroallyl aldehyde  (cytosol)

80. 3-Butyn-1-al:NAD+ oxidoreductase, EC 1.2.1.3, 1.1.1.70
   H2O + NAD + 3-Butyn-1-al ⇌ 2 H+ + NADH + 3-Butynoate  (cytosol)
   Genes: NZ_CP004387_1_122227_120842 or NZ_CP004387_1_1313440_1312046 or NZ_CP004387_1_1556292_1557737 or NZ_CP004387_1_1605592_1607118 or NZ_CP004387_1_2084304_2082997 or NZ_CP004387_1_773321_771885

Genes: NZ_CP004387_1_122227_120842, NZ_CP004387_1_1313440_1312046, NZ_CP004387_1_1556292_1557737, NZ_CP004387_1_1605592_1607118, NZ_CP004387_1_2084304_2082997, NZ_CP004387_1_2840648_2839215, NZ_CP004387_1_773321_771885, NZ_CP004387_1_1556280_1557737, NZ_CP004387_1_1494239_1495354, NZ_CP004387_1_2285485_2286348, NZ_CP004387_1_1313383_1312028